# De Novo Triacylglycerol Biosynthesis TG(24:1(15Z)/22:5(4Z,7Z,10Z,13Z,16Z)/22:5(4Z,7Z,10Z,13Z,16Z)) (PW158213)

Organism: Bos taurus
Category: Metabolic
Propagated by homology from PW024918

## Reactions among these elements
1. Dihydroxyacetone phosphate + NADH => Glycerol 3-phosphate + NAD; catalyst: Glycerol-3-phosphate dehydrogenase [NAD(+)], cytoplasmic (GPD1)
2. Nervonoyl-CoA + Glycerol 3-phosphate => Coenzyme A + LysoPA(24:1(15Z)/0:0); catalyst: Glycerol-3-phosphate acyltransferase (GNPAT)
3. LysoPA(24:1(15Z)/0:0) + Osbondoyl-CoA => Coenzyme A + PA(24:1(15Z)/22:5(4Z,7Z,10Z,13Z,16Z)); catalyst: 1-Acyl-sn-glycerol-3-phosphate acyltransferase
4. PA(24:1(15Z)/22:5(4Z,7Z,10Z,13Z,16Z)) + Water => DG(24:1(15Z)/22:5(4Z,7Z,10Z,13Z,16Z)/0:0) + Phosphate; catalyst: Phosphatidate phosphatase
5. DG(24:1(15Z)/22:5(4Z,7Z,10Z,13Z,16Z)/0:0) + Osbondoyl-CoA => TG(24:1(15Z)/22:5(4Z,7Z,10Z,13Z,16Z)/22:5(4Z,7Z,10Z,13Z,16Z)) + Coenzyme A; catalyst: Diacylglycerol O-acyltransferase

## Proteins
Glycerol-3-phosphate dehydrogenase [NAD(+)], cytoplasmic (GPD1, Q5EA88); Glycerol-3-phosphate dehydrogenase [NAD(+)], cytoplasmic (GPD1, Q2HJE6); Glycerol-3-phosphate acyltransferase; 1-acyl-sn-glycerol-3-phosphate acyltransferase

## Genes in the diagram
GPAM, AGPAT1, LPIN1, DGAT1

## Metabolites
Coenzyme A; DG(24:1(15Z)/22:5(4Z,7Z,10Z,13Z,16Z)/0:0); Dihydroxyacetone phosphate; Glycerol 3-phosphate; Hydrogen Ion; LysoPA(24:1(15Z)/0:0); NAD; NADH; Nervonoyl-CoA; Osbondoyl-CoA; PA(24:1(15Z)/22:5(4Z,7Z,10Z,13Z,16Z)); Phosphate; TG(24:1(15Z)/22:5(4Z,7Z,10Z,13Z,16Z)/22:5(4Z,7Z,10Z,13Z,16Z)); Water

## Description
A triglyceride (TG, triacylglycerol, TAG, or triacylglyceride) is an ester derived from glycerol and three fatty acids. Triglycerides are the main constituents of body fat in humans and other animals, as well as vegetable fat. They are also present in the blood to enable the bidirectional transference of adipose fat and blood glucose from the liver, and are a major component of human skin oils. (Wikipedia) De novo biosynthesis of triglycerides is also known as the phosphatidic acid pathway, and it is mainly associated with the liver and adipose tissue. All membrane-localized enzymes are coloured dark green in the image. First, dihydroxyacetone phosphate (or glycerone phosphate) from glycolysis is used by the cytosolic enzyme glycerol-3-phosphate dehydrogenase [NAD(+)] to synthesize sn-glycerol 3-phosphate. Second, the mitochondrial outer membrane enzyme glycerol-3-phosphate acyltransferase esterifies an acyl-group to the sn-1 position of sn-glycerol 3-phosphate to form 1-acyl-sn-glycerol 3-phosphate (lysophosphatidic acid or LPA). The next three steps are localized to the endoplasmic reticulum membrane. The enzyme 1-acyl-sn-glycerol-3-phosphate acyltransferase converts LPA into phosphatidic acid (1,2-diacyl-sn-glycerol 3-phosphate) by esterifying an acyl-group to the sn-2 position of the glycerol backbone. Next, magnesium-dependent phosphatidate phosphatase catalyzes the conversion of phosphatidic acid into diacylglycerol. Last, the enzyme diacylglycerol O-acyltransferase synthesizes triacylglycerol from diacylglycerol and a fatty acyl-CoA.